Starch and sucrose metabolism in an organism or community that the file does not name
Subsystem of ST32125_grampos_2022gapclosed (jeremymchacon/comets_protocols), a genome-scale metabolic model of an organism or community that the file does not name. It holds 4 reactions and 5 genes.
The model file names no subsystems; reactions are grouped by the subsystem or pathway that their identifiers have in BiGG, VMH, KEGG or MetaCyc, so a group may be only a fragment of its pathway.

1. Beta-glucosidase, EC 3.2.1.74
   H2O + Cellobiose -> 2 D-Glucose  (cytosol)
   Genes: G_ST2767728698 or ST2767730026

2. Beta-fructofuranosidase
   H2O + Alpha,alpha'-Trehalose 6-phosphate -> D-Fructose + D-Glucose 6-phosphate  (cytosol)
   Genes: ST2767724317

3. Alpha glucosidase, EC 3.2.1.20
   H2O + Maltose -> 2 D-Glucose  (cytosol)
   Genes: ST2767728871

4. Maltose phosphorylase, EC 2.4.1.8
   Maltose + Phosphate -> D-Glucose + Beta D Glucose 1 phosphate  (cytosol)
   Genes: ST2767723608

Genes: G_ST2767728698, ST2767730026, ST2767724317, ST2767728871, ST2767723608